154288.0 (lanl/friendlyNets): Amino sugar and nucleotide sugar metabolism
Organism: Turicibacter sanguinis
12 reactions and 11 genes.
The model file names no subsystems; reactions are grouped by the subsystem or pathway that their identifiers have in BiGG, VMH, KEGG or MetaCyc, so a group may be only a fragment of its pathway.

- Neu5Ac ⇌ N-Acetyl-D-mannosamine + Pyruvate in the cytosol. N-Acetylneuraminate pyruvate-lyase (N-acetyl-D-mannosamine-forming) (EC 2.7.1.59, 4.1.3.3, 4.2.1.66), encoded by QJS17909.1.
- ATP + N-Acetyl-D-mannosamine → N-Acetylmannosamine 6-phosphate + ADP + H+ in the cytosol. ATP:N-acyl-D-mannosamine 6-phosphotransferase (EC 2.7.1.60), encoded by QJS18219.1.
- N-Acetyl-D-glucosamine 6-phosphate ⇌ N-Acetylmannosamine 6-phosphate in the cytosol. N-Acetyl-D-glucosamine 6-phosphate 2-epimerase (EC 5.1.3.9), encoded by QJS17900.1.
- N-Acetyl-D-glucosamine 6-phosphate + H2O ⇌ Acetate + D-Glucosamine phosphate in the cytosol. N-Acetyl-D-glucosamine-6-phosphate amidohydrolase (EC 3.5.1.25), encoded by QJS20204.1 or QJS18904.1.
- H2O + D-Glucosamine phosphate → NH3 + D-fructose-6-phosphate in the cytosol. D-glucosamine-6-phosphate aminohydrolase (ketol isomerizing) (EC 3.5.99.6), encoded by QJS17905.1 or QJS18905.1.
- D-Glucosamine1-phosphate ⇌ D-Glucosamine phosphate in the cytosol. D-Glucosamine 1-phosphate 1,6-phosphomutase (EC 5.4.2.10), encoded by QJS18779.1.
- NADP + UDP-MurNAc ⇌ UDP-N-acetylglucosamine enolpyruvate + NADPH + H+ in the cytosol. UDP-N-acetylmuramate:NADP+ oxidoreductase (EC 1.1.1.158, 1.3.1.98), encoded by QJS20219.1.
- D-Glucosamine1-phosphate + Acetyl-CoA → N-Acetyl-D-glucosamine1-phosphate + CoA + H+ in the cytosol. Acetyl-CoA:D-glucosamine-1-phosphate N-acetyltransferase (EC 2.3.1.157), encoded by QJS18515.1 and QJS18515.1.
- UTP + N-Acetyl-D-glucosamine1-phosphate → PPi + UDP-N-acetylglucosamine in the cytosol. UTP:N-acetyl-alpha-D-glucosamine-1-phosphate uridylyltransferase (EC 2.7.7.23), encoded by QJS18515.1 and QJS18515.1.
- UDP-N-acetylglucosamine + Phosphoenolpyruvate → Phosphate + UDP-N-acetylglucosamine enolpyruvate in the cytosol. Phosphoenolpyruvate:UDP-N-acetyl-D-glucosamine 1-carboxyvinyl-transferase (EC 2.5.1.7), encoded by QJS18396.1.
- UDP-N-acetylglucosamine → UDP-N-acetyl-D-galactosamine in the cytosol. UDP-N-acetyl-D-glucosamine 4-epimerase (EC 5.1.3.2, 5.1.3.7), no gene assigned.
- UDP-N-acetylglucosamine → UDP-N-acetyl-D-mannosamine in the cytosol. UDP-N-acetyl-D-glucosamine 2-epimerase (EC 5.1.3.14), no gene assigned.